1685.10 (emmamglass/ProbioticsAndWomensHealth): D-Glutamine and D-glutamate metabolism
Organism: Bifidobacterium breve
3 reactions and 4 genes.
The model file names no subsystems; reactions are grouped by the subsystem or pathway that their identifiers have in BiGG, VMH, KEGG or MetaCyc, so a group may be only a fragment of its pathway.
Gene identifiers with a prefix, such as bbv:HMPREF9228_0613, appear to be sequence matches in KEGG and can belong to other species.

reaction | equation | compartment | EC | gene rule | PMID
UDP-N-acetylmuramate:L-alanine ligase (ADP-forming) | ATP + L-Alanine + UDP-MurNAc => UDP-N-acetylmuramoyl-L-alanine + ADP + Phosphate + H+ | cytosol | 6.3.2.8 | bbv:HMPREF9228_0613 | -
UDP-N-acetylmuramoyl-L-alanine:D-glutamate ligase(ADP-forming) | D-Glutamate + UDP-N-acetylmuramoyl-L-alanine + ATP => UDP-N-acetylmuramoyl-L-alanyl-D-glutamate + ADP + Phosphate + H+ | cytosol | 6.3.2.9 | acu:Atc_2658 or bbrn:B2258_1235 | -
Glutamate Racemase | L-Glutamate <=> D-Glutamate | cytosol | 5.1.1.3 | bbru:Bbr_0646 | -

Genes: bbv:HMPREF9228_0613, acu:Atc_2658, bbrn:B2258_1235, bbru:Bbr_0646